A KEGG organism pathway
Organism: Bacillus cereus E33L (Prokaryotes > Bacteria > Bacilli > Bacillus)
Projected from a reference pathway through KEGG orthologs, so not all of it need apply to this organism.

Reaction sequence 1
Step 1: L-Aspartate => Iminoaspartate. L-Aspartate + Oxygen <=> Iminoaspartate + Hydrogen peroxide (R00481, EC 1.4.3.16). Catalysed by L-aspartate oxidase: nadB (BCE33L4175).
Step 2: Iminoaspartate => Quinolinate. Quinolinate + 2 H2O + Orthophosphate <=> Iminoaspartate + Glycerone phosphate (R04292, EC 2.5.1.72). Catalysed by quinolinate synthase: nadA (BCE33L4173).
Step 3: Quinolinate => Nicotinate D-ribonucleotide. Nicotinate D-ribonucleotide + Diphosphate + CO2 <=> Quinolinate + 5-Phospho-alpha-D-ribose 1-diphosphate (R03348, EC 2.4.2.19). Catalysed by nicotinate-nucleotide pyrophosphorylase (carboxylating): nadC (BCE33L4174).
Step 4: Nicotinate D-ribonucleotide <=> Deamino-NAD+. ATP + Nicotinate D-ribonucleotide <=> Diphosphate + Deamino-NAD+ (R03005, EC 2.7.7.18). Catalysed by nicotinate-nucleotide adenylyltransferase: nadD (BCE33L4078).
Step 5: Deamino-NAD+ => NAD+. ATP + Deamino-NAD+ + Ammonia <=> AMP + Diphosphate + NAD+ (R00189, EC 6.3.1.5). Catalysed by NAD+ synthase: nadE (BCE33L1810).

Further reactions
Succinate semialdehyde => Succinate. Succinate semialdehyde + NAD+ + H2O <=> Succinate + NADH + H+ (R00713, EC 1.2.1.16). Catalysed by succinate-semialdehyde dehydrogenase / glutarate-semialdehyde dehydrogenase: gadD (BCE33L0299).
Succinate semialdehyde => Succinate. Succinate semialdehyde + NADP+ + H2O <=> Succinate + NADPH + H+ (R00714, EC 1.2.1.16, 1.2.1.79). Catalysed by succinate-semialdehyde dehydrogenase / glutarate-semialdehyde dehydrogenase: gadD.
Nicotinate D-ribonucleotide <=> Nicotinate. Nicotinate D-ribonucleotide + Diphosphate + ADP + Orthophosphate <=> Nicotinate + 5-Phospho-alpha-D-ribose 1-diphosphate + ATP + H2O + H+ (R01724, EC 6.3.4.21). Catalysed by nicotinate phosphoribosyltransferase: pncB (BCE33L0509), pncB (BCE33L4439).
Nicotinate D-ribonucleotide => Nicotinate D-ribonucleoside. Nicotinate D-ribonucleotide + H2O <=> Nicotinate D-ribonucleoside + Orthophosphate (R03346, EC 3.1.3.5). Catalysed by 5'-nucleotidase: BCE33L3856; 5'-nucleotidase / UDP-sugar diphosphatase: ushA (BCE33L2864).
Nicotinate D-ribonucleoside <=> Nicotinate. Nicotinate D-ribonucleoside + Orthophosphate <=> Nicotinate + alpha-D-Ribose 1-phosphate + H+ (R02295, EC 2.4.2.1). Catalysed by purine-nucleoside phosphorylase: deoD (BCE33L3843); purine-nucleoside phosphorylase: deoD (BCE33L1344).
Nicotinamide D-ribonucleotide <=> NAD+. ATP + Nicotinamide D-ribonucleotide <=> Diphosphate + NAD+ (R00137, EC 2.7.7.18). Catalysed by nicotinate-nucleotide adenylyltransferase: nadD.
NAD+ => NADP+. ATP + NAD+ <=> ADP + NADP+ (R00104, EC 2.7.1.23). Catalysed by NAD+ kinase: ppnK (BCE33L1096), ppnK (BCE33L4386).
NAD+ => Nicotinamide. NAD+ + Histone N6-acetyl-L-lysine + H2O <=> Nicotinamide + Histone-L-lysine + O-Acetyl-ADP-ribose + H+ (R10633, EC 2.3.1.286). Catalysed by NAD-dependent protein deacetylase/lipoamidase: BCE33L2804.
NAD+ => Nicotinamide. NAD+ + Protein N6-acetyl-L-lysine + H2O <=> Nicotinamide + Protein lysine + O-Acetyl-ADP-ribose + H+ (R10634, EC 2.3.1.286). Catalysed by NAD-dependent protein deacetylase/lipoamidase: BCE33L2804.
Nicotinamide D-ribonucleotide => Nicotinamide-beta-riboside. Nicotinamide D-ribonucleotide + H2O <=> Nicotinamide-beta-riboside + Orthophosphate (R02323, EC 3.1.3.5). Catalysed by 5'-nucleotidase: BCE33L3856; 5'-nucleotidase / UDP-sugar diphosphatase: ushA.
Nicotinamide-beta-riboside <=> Nicotinamide. Nicotinamide-beta-riboside + Orthophosphate <=> Nicotinamide + alpha-D-Ribose 1-phosphate (R02294, EC 2.4.2.1). Catalysed by purine-nucleoside phosphorylase: deoD; purine-nucleoside phosphorylase: deoD.

Name of this pathway: Nicotinate and nicotinamide metabolism - Bacillus cereus E33L
KEGG pathway bcz00760
Class: Metabolism > Metabolism of cofactors and vitamins

Modules complete in this genome
NAD biosynthesis, aspartate => quinolinate => NAD (M00115)
